Sulfur metabolism in an organism or community that the file does not name
Subsystem of 1252 (emmaatlls/git_repository_emma), a genome-scale metabolic model of an organism or community that the file does not name. It holds 3 reactions and 5 genes.
The model file names no subsystems; reactions are grouped by the subsystem or pathway that their identifiers have in BiGG, VMH, KEGG or MetaCyc, so a group may be only a fragment of its pathway.

reaction | equation | compartment | EC | gene rule | PMID
Aminoacetaldehyde oxidation | Aminoacetaldehyde + H2O + NAD+ <-> Glycine + 2 H+ + NADH | cytosol | - | JKJOLH_03110 | -
Adenosine 5'-phosphosulfate reductase; | Adenosine 5'-phosphosulfate + Reduced thioredoxin -> AMP + 2 H+ + Sulfite + Oxidized thioredoxin | cytosol | 1.8.4.10 | JKJOLH_01517 or (JKJOLH_00265 and JKJOLH_01517) or (JKJOLH_01517 and JKJOLH_01833) or (JKJOLH_01517 and JKJOLH_03619) | -
Adenosine 5  phosphosulfate reductase | Adenosine 5'-phosphosulfate + Glutaredoxin (reduced) -> AMP + Glutaredoxin (oxidized) + 2 H+ + Sulfite | cytosol | - | JKJOLH_01517 | -